Nucleotide metabolism in an organism or community that the file does not name
Subsystem of iPicre1230 (pnnl/p_celeri_GEM), a genome-scale metabolic model of an organism or community that the file does not name. It holds 225 reactions and 137 genes.

1. ATP:adenylylsulfate 3'-phosphotransferase, chloroplast, EC 2.7.1.25
   Adenosine 5'-phosphosulfate + ATP → ADP + 3'-Phosphoadenylyl sulfate  (chloroplast)
   Genes: Pren_g11762

2. ATP:adenylylsulfate 3'-phosphotransferase, mitochondria, EC 2.7.1.25
   Adenosine 5'-phosphosulfate + ATP → ADP + 3'-Phosphoadenylyl sulfate  (mitochondrion)
   Genes: Pren_g11762

3. adenylate_cyclase
   ATP → cAMP + Diphosphate  (cytosol)
   Genes: Pren_g05276 or Pren_g11462 or Pren_g06886

4. adenosine 3',5'-phosphate 5'-nucleotidohydrolase
   cAMP + H2O → AMP  (cytosol)
   Genes: Pren_g07471 or Pren_g04008

5. adenosine kinase, mitochondria
   Adenosine + ATP → ADP + AMP  (mitochondrion)
   Genes: Pren_g00429

6. ADP-apyrase
   ADP + H2O → AMP + Phosphate  (cytosol)
   Genes: Pren_g02804 or Pren_g07135

7. adenylosuccinate synthase, chloroplast, EC 6.3.4.4
   L-Aspartate + GTP + IMP → N6-(1,2-Dicarboxyethyl)-AMP + GDP + Phosphate  (chloroplast)
   Genes: Pren_g07634

8. dGTP:pyruvate 2-O-phosphotransferase, mitochondria, EC 2.7.1.40
   dGDP + Phosphoenolpyruvate → dGTP + Pyruvate  (mitochondrion)
   Genes: Pren_g10043 or Pren_g06712 or Pren_g11576

9. D-3-Amino-isobutanoate:pyruvate aminotransferase, mitochondrial
   D-3-Amino-isobutanoate + Pyruvate ⇌ L-Alanine + (S)-Methylmalonate semialdehyde  (mitochondrion)

10. AMP-5'-nucleotidase
   AMP + H2O → Adenosine + Phosphate  (cytosol)
   Genes: Pren_g07504 or Pren_g00948 or Pren_g07504 or Pren_g00948

11. adenosine_deaminase
   Adenosine + H2O → Inosine + Ammonium  (cytosol)
   Genes: Pren_g05536 or Pren_g04516 or Pren_g07433 or Pren_g11200

12. Inosine_ribohydrolase
   H2O + Inosine → Hypoxanthine + D-Ribose  (cytosol)
   Genes: Pren_g10393 or Pren_g07890

13. hypoxanthine_phosphoribosyltransferase
   Hypoxanthine + 5-Phospho-alpha-D-ribose 1-diphosphate ⇌ IMP + Diphosphate  (cytosol)

14. Adenylosuccinate_synthase, EC 6.3.4.4
   L-Aspartate + GTP + IMP → N6-(1,2-Dicarboxyethyl)-AMP + GDP + Phosphate  (cytosol)
   Genes: Pren_g07634

15. N6-(1,2-dicarboxyethyl)AMP AMP-lyase (fumarate-forming)
   N6-(1,2-Dicarboxyethyl)-AMP → AMP + Fumarate  (cytosol)
   Genes: Pren_g05517

16. 1-(5'-Phosphoribosyl)-5-amino-4-(N-succinocarboxamide)-imidazole_AMP-lyase
   (S)-2-[5-Amino-1-(5-phospho-D-ribosyl)imidazole-4-carboxamido]succinate ⇌ 5-Amino-1-(5-Phospho-D-ribosyl)imidazole-4-carboxamide + Fumarate  (cytosol)
   Genes: Pren_g05834

17. phosphoribosylaminoimidazolecarboxamide_formyltransferase
   10-Formyltetrahydrofolate + 5-Amino-1-(5-Phospho-D-ribosyl)imidazole-4-carboxamide ⇌ 5-Formamido-1-(5-phospho-D-ribosyl)imidazole-4-carboxamide + 5,6,7,8-Tetrahydrofolate  (cytosol)
   Genes: Pren_g00419

18. IMP_cyclohydrolase
   5-Formamido-1-(5-phospho-D-ribosyl)imidazole-4-carboxamide ⇌ H2O + IMP  (cytosol)
   Genes: Pren_g00419

19. IMP-5'-nucleotidase
   H2O + IMP → Inosine + Phosphate  (cytosol)
   Genes: Pren_g07504 or Pren_g00948 or Pren_g07504 or Pren_g00948

20. IMP_dehydrogenase, EC 1.1.1.205
   H2O + IMP + NAD+ → NADH + Xanthosine 5'-phosphate  (cytosol)
   Genes: Pren_g08414

21. GMP synthase, cytosol, EC 6.3.5.2
   ATP + Ammonium + Xanthosine 5'-phosphate → AMP + GMP + Diphosphate  (cytosol)
   Genes: Pren_g04743

22. ATP:GMP_phosphotransferase
   ATP + GMP → ADP + GDP  (cytosol)
   Genes: Pren_g07968 or Pren_g08968

23. GMP-5'-nucleotidase, EC 3.1.3.5
   GMP + H2O → Guanosine + Phosphate  (cytosol)
   Genes: Pren_g07504 or Pren_g00948 or Pren_g07504 or Pren_g00948

24. ribosylpyrimidine_nucleosidase
   Guanosine + H2O → Guanine + D-Ribose  (cytosol)
   Genes: Pren_g10393 or Pren_g07890

25. GMP:diphosphate_5-phospho-alpha-D-ribosyltransferase, EC 2.4.2.22, 2.4.2.7, 2.4.2.8
   Guanine + 5-Phospho-alpha-D-ribose 1-diphosphate ⇌ GMP + Diphosphate  (cytosol)
   Genes: Pren_g06944 or Pren_g08505

26. guanine_deaminase, EC 3.5.4.3
   Guanine + H2O → Ammonium + Xanthine  (cytosol)
   Genes: Pren_g08562

27. xanthine_dehydrogenase
   H2O + NAD+ + Xanthine → NADH + Urate  (cytosol)
   Genes: Pren_g05920 or Pren_g06445 or Pren_g10037

28. XMP:pyrophosphate_phosphoribosyltransferase
   5-Phospho-alpha-D-ribose 1-diphosphate + Xanthine ⇌ Diphosphate + Xanthosine 5'-phosphate  (cytosol)

29. XMP-5'-nucleotidase
   H2O + Xanthosine 5'-phosphate → Phosphate + Xanthosine  (cytosol)
   Genes: Pren_g07504 or Pren_g00948 or Pren_g07504 or Pren_g00948

30. Xanthosine_ribohydrolase
   H2O + Xanthosine → D-Ribose + Xanthine  (cytosol)
   Genes: Pren_g10393 or Pren_g07890

31. GMP_synthase, EC 6.3.5.2
   ATP + L-Glutamine + H2O + Xanthosine 5'-phosphate → AMP + L-Glutamate + GMP + Diphosphate  (cytosol)
   Genes: Pren_g06375

32. xanthine_dehydrogenase
   H2O + Hypoxanthine + NAD+ → NADH + Xanthine  (cytosol)
   Genes: Pren_g05920 or Pren_g06445 or Pren_g10037

33. adenosine_kinase
   Adenosine + ATP → ADP + AMP  (cytosol)
   Genes: Pren_g00429

34. Adenosine_ribohydrolase
   Adenosine + H2O → Adenine + D-Ribose  (cytosol)
   Genes: Pren_g10393 or Pren_g07890

35. AMP:diphosphate_phospho-D-ribosyltransferase
   Adenine + 5-Phospho-alpha-D-ribose 1-diphosphate ⇌ AMP + Diphosphate  (cytosol)
   Genes: Pren_g04958 or Pren_g07879

36. AMP_deaminase
   AMP + H2O → IMP + Ammonium  (cytosol)
   Genes: Pren_g10969 or Pren_g08858

37. ADP-ribose_diphosphatase
   ADPribose + H2O → AMP + alpha-D-Ribose 5-phosphate  (cytosol)
   Genes: Pren_g10984

38. ribose-phosphate_diphosphokinase
   ATP + alpha-D-Ribose 5-phosphate → AMP + H+ + 5-Phospho-alpha-D-ribose 1-diphosphate  (cytosol)
   Genes: Pren_g11365 or Pren_g07279 or Pren_g07279

39. 5-phosphoribosylamine:diphosphate phospho-alpha-D-ribosyltransferase (glutamate-amidating)
   L-Glutamine + H2O + 5-Phospho-alpha-D-ribose 1-diphosphate → L-Glutamate + Diphosphate + 5-Phospho-beta-D-ribosylamine  (cytosol)
   Genes: Pren_g08876

40. phosphoribosylamine---glycine_ligase, EC 6.3.4.13
   ATP + Glycine + 5-Phospho-beta-D-ribosylamine → ADP + N1-(5-Phospho-D-ribosyl)glycinamide + 2 H+ + Phosphate  (cytosol)
   Genes: Pren_g05761

41. phosphoribosylglycinamide formyltransferase, cytosol
   10-Formyltetrahydrofolate + N1-(5-Phospho-D-ribosyl)glycinamide → N2-Formyl-N1-(5-phospho-D-ribosyl)glycinamide + 5,6,7,8-Tetrahydrofolate  (cytosol)
   Genes: Pren_g08588

42. phosphoribosylformylglycinamidine_synthase, EC 6.3.5.3
   ATP + N2-Formyl-N1-(5-phospho-D-ribosyl)glycinamide + L-Glutamine + H2O → ADP + 2-(Formamido)-N1-(5-phospho-D-ribosyl)acetamidine + L-Glutamate + H+ + Phosphate  (cytosol)
   Genes: Pren_g01711

43. phosphoribosylformylglycinamidine_cyclo-ligase, EC 6.3.3.1
   ATP + 2-(Formamido)-N1-(5-phospho-D-ribosyl)acetamidine → ADP + 5-amino-1-(5-phospho-D-ribosyl)imidazole + Phosphate  (cytosol)
   Genes: Pren_g04276

44. phosphoribosylaminoimidazole carboxylase, cytosol, EC 4.1.1.21
   5-amino-1-(5-phospho-D-ribosyl)imidazole + CO2 ⇌ 5-amino-1-(5-phospho-D-ribosyl)imidazole-4-carboxylate + 2 H+  (cytosol)
   Genes: Pren_g01284

45. phosphoribosylaminoimidazolesuccinocarboxamide synthase, cytosol, EC 6.3.3.1
   5-amino-1-(5-phospho-D-ribosyl)imidazole-4-carboxylate + L-Aspartate + ATP → (S)-2-[5-Amino-1-(5-phospho-D-ribosyl)imidazole-4-carboxamido]succinate + ADP + H+ + Phosphate  (cytosol)
   Genes: Pren_g11093

46. orotate_phosphoribosyltransferase
   Orotidine 5'-phosphate + Diphosphate ⇌ Orotate + 5-Phospho-alpha-D-ribose 1-diphosphate  (cytosol)
   Genes: Pren_g01384

47. dihydroorotate_oxidase
   (S)-Dihydroorotate + O2 ⇌ Hydrogen peroxide + Orotate  (cytosol)
   Genes: Pren_g04470

48. uracil_phosphoribosyltransferase
   Diphosphate + UMP ⇌ 5-Phospho-alpha-D-ribose 1-diphosphate + Uracil  (cytosol)
   Genes: Pren_g10721 or Pren_g09102

49. uridine_phosphorylase
   Phosphate + Uridine ⇌ alpha-D-Ribose 1-phosphate + Uracil  (cytosol)

50. Dihydrouracil dehydrogenase (NADP), EC 1.3.1.2
   5,6-dihydrouracil + NADP+ ⇌ NADPH + Uracil  (cytosol)
   Genes: Pren_g06588

51. ATP:AMP_phosphotransferase
   AMP + ATP → 2 ADP  (cytosol)
   Genes: Pren_g01150 or Pren_g01090 or Pren_g10781

52. ATP:AMP phosphotransferase, chloroplast, EC 2.7.4.3
   AMP + ATP → 2 ADP  (chloroplast)
   Genes: Pren_g01150 or Pren_g01090 or Pren_g10781

53. ATP:AMP phosphotransferase, mitochondria
   AMP + ATP → 2 ADP  (mitochondrion)
   Genes: Pren_g01150 or Pren_g01090 or Pren_g10781

54. ATP:dAMP_phosphotransferase
   ATP + dAMP → ADP + dADP  (cytosol)
   Genes: Pren_g01150 or Pren_g01090 or Pren_g10781

55. nucleoside-diphosphate_kinase
   ATP + dADP → ADP + dATP  (cytosol)
   Genes: Pren_g10082

56. dATP:cytidine_5'-phosphotransferase, EC 2.7.1.48
   Cytidine + dATP → CMP + dADP  (cytosol)
   Genes: Pren_g01387

57. Cytidylate kinase (CMP,dATP)
   CMP + dATP ⇌ CDP + dADP  (cytosol)
   Genes: Pren_g00377

58. ATP:CDP_phosphotransferase
   ATP + CDP → ADP + CTP  (cytosol)
   Genes: Pren_g10082 or Pren_g10082

59. CTP_phosphohydrolase
   CTP + H2O → CDP + Phosphate  (cytosol)
   Genes: Pren_g02804 or Pren_g07135

60. CDP_phosphohydrolase, EC 3.6.1.5, 3.6.1.6
   CDP + H2O → CMP + Phosphate  (cytosol)
   Genes: Pren_g02804 or Pren_g07135

61. 2'-Deoxycytidine diphosphate:oxidized-thioredoxin 2'-oxidoreductase
   CDP + Reduced thioredoxin → dCDP + H2O + Oxidized thioredoxin  (cytosol)
   Genes: (Pren_g07855 and Pren_g07918 and Pren_g08967) or (Pren_g07855 and Pren_g07918 and Pren_g08967)

62. ATP:dCDP_phosphotransferase
   ATP + dCDP → ADP + dCTP  (cytosol)
   Genes: Pren_g10082 or Pren_g10082

63. dCTP:cytidine_5'-phosphotransferase, EC 2.7.1.48
   Cytidine + dCTP → CMP + dCDP  (cytosol)
   Genes: Pren_g01387

64. Cytidylate kinase (dCMP,dCTP)
   dCMP + dCTP ⇌ 2 dCDP  (cytosol)
   Genes: Pren_g00377

65. Cytidylate kinase (dCMP,UTP)
   dCMP + UTP ⇌ dCDP + UDP  (cytosol)
   Genes: Pren_g00377

66. Cytidylate kinase (dCMP,dGTP)
   dCMP + dGTP ⇌ dCDP + dGDP  (cytosol)
   Genes: Pren_g00377

67. Cytidylate kinase (dCMP,dATP)
   dATP + dCMP ⇌ dADP + dCDP  (cytosol)
   Genes: Pren_g00377

68. UMP kinase (dATP)
   dATP + UMP ⇌ dADP + UDP  (cytosol)
   Genes: Pren_g00377

69. Adenylate_kinase
   CTP + dCMP ⇌ CDP + dCDP  (cytosol)
   Genes: Pren_g00377

70. Cytidylate kinase (CMP)(GTP)
   CMP + GTP ⇌ CDP + GDP  (cytosol)
   Genes: Pren_g00377

71. Adenylate_kinase
   CMP + CTP ⇌ 2 CDP  (cytosol)
   Genes: Pren_g00377

72. Cytidylate kinase (CMP,UTP)
   CMP + UTP ⇌ CDP + UDP  (cytosol)
   Genes: Pren_g00377

73. Cytidylate kinase (CMP,dGTP)
   CMP + dGTP ⇌ CDP + dGDP  (cytosol)
   Genes: Pren_g00377

74. Cytidylate kinase (CMP,dCTP)
   CMP + dCTP ⇌ CDP + dCDP  (cytosol)
   Genes: Pren_g00377

75. UMP kinase (dCTP)
   dCTP + UMP ⇌ dCDP + UDP  (cytosol)
   Genes: Pren_g00377

76. dGTP:pyruvate 2-O-phosphotransferase, cytosol, EC 2.7.1.40
   dGDP + Phosphoenolpyruvate → dGTP + Pyruvate  (cytosol)
   Genes: Pren_g10043 or Pren_g06712 or Pren_g11576

77. 2'-Deoxyguanosine 5'-triphosphate diphosphohydrolase
   dGTP + H2O → dGMP + Diphosphate  (cytosol)
   Genes: Pren_g00847

78. ATP:dGMP_phosphotransferase
   ATP + dGMP → ADP + dGDP  (cytosol)
   Genes: Pren_g07968 or Pren_g08968

79. ATP:dGDP_phosphotransferase
   ATP + dGDP → ADP + dGTP  (cytosol)
   Genes: Pren_g10082

80. dGTP:cytidine_5'-phosphotransferase, EC 2.7.1.48
   Cytidine + dGTP → CMP + dGDP  (cytosol)
   Genes: Pren_g01387

81. UMP kinase (dGTP)
   dGTP + UMP ⇌ dGDP + UDP  (cytosol)
   Genes: Pren_g00377

82. dGTP:uridine_5'-phosphotransferase, EC 2.7.1.48
   dGTP + Uridine → dGDP + UMP  (cytosol)
   Genes: Pren_g01387

83. UMP_kinase, EC 2.7.4.14, 2.7.4.22, 2.7.4.4
   ATP + UMP → ADP + UDP  (cytosol)
   Genes: Pren_g09213

84. Uridine 5'-monophosphate phosphohydrolase
   H2O + UMP → Phosphate + Uridine  (cytosol)
   Genes: Pren_g07504 or Pren_g00948 or Pren_g07504 or Pren_g00948

85. ATP:uridine_5'-phosphotransferase
   ATP + Uridine → ADP + UMP  (cytosol)
   Genes: Pren_g01387

86. UMP kinase (GTP)
   GTP + UMP ⇌ GDP + UDP  (cytosol)
   Genes: Pren_g00377

87. dATP:uridine_5'-phosphotransferase, EC 2.7.1.48
   dATP + Uridine → dADP + UMP  (cytosol)
   Genes: Pren_g01387

88. dCTP:uridine_5'-phosphotransferase, EC 2.7.1.48
   dCTP + Uridine → dCDP + UMP  (cytosol)
   Genes: Pren_g01387

89. dTTP:uridine_5'-phosphotransferase, EC 2.7.1.48
   dTTP + Uridine → dTDP + UMP  (cytosol)
   Genes: Pren_g01387

90. ATP:dTDP_phosphotransferase
   ATP + dTDP → ADP + dTTP  (cytosol)
   Genes: Pren_g10082 or Pren_g10082

91. dTTP_nucleotidohydrolase
   dTTP + H2O → dTDP + Phosphate  (cytosol)
   Genes: Pren_g02804 or Pren_g07135

92. dTDP_phosphohydrolase, EC 3.6.1, 3.6.1.5
   dTDP + H2O → dTMP + Phosphate  (cytosol)
   Genes: Pren_g02804 or Pren_g07135

93. ATP:dTMP_phosphotransferase
   ATP + dTMP → ADP + dTDP  (cytosol)
   Genes: Pren_g08702

94. Thymidylate_5'-phosphohydrolase
   dTMP + H2O → Phosphate + Thymidine  (cytosol)
   Genes: Pren_g07504 or Pren_g00948 or Pren_g07504 or Pren_g00948

95. ATP:thymidine_5'-phosphotransferase, EC 2.7.1.145, 2.7.1.21
   ATP + Thymidine → ADP + dTMP  (cytosol)
   Genes: Pren_g10323

96. Thymidine_phosphorylase, EC 2.4.2.2, 2.4.2.4
   Phosphate + Thymidine ⇌ 2-Deoxy-D-ribose 1-phosphate + Thymine  (cytosol)

97. Dihydrothymin dehydrogenase (NADP), EC 1.3.1.2
   5,6-Dihydrothymine + NADP+ ⇌ NADPH + Thymine  (cytosol)
   Genes: Pren_g03234 or Pren_g06588

98. dTTP:cytidine_5'-phosphotransferase, EC 2.7.1.48
   Cytidine + dTTP → CMP + dTDP  (cytosol)
   Genes: Pren_g01387

99. dUTP:uridine_5'-phosphotransferase, EC 2.7.1.48
   dUTP + Uridine → dUDP + UMP  (cytosol)
   Genes: Pren_g01387

100. ATP:dUDP_phosphotransferase
   ATP + dUDP → ADP + dUTP  (cytosol)
   Genes: Pren_g10082 or Pren_g10082

101. dUTP:cytidine_5'-phosphotransferase, EC 2.7.1.48
   Cytidine + dUTP → CMP + dUDP  (cytosol)
   Genes: Pren_g01387

102. dUTP_nucleotidohydrolase
   dUTP + H2O → dUMP + Diphosphate  (cytosol)
   Genes: Pren_g11393

103. dTMP_kinase, EC 2.7.4.12, 2.7.4.13, 2.7.4.9
   ATP + dUMP → ADP + dUDP  (cytosol)
   Genes: Pren_g08702

104. 2'-Deoxyuridine 5'-monophosphate phosphohydrolase, EC 3.1.3.5, 3.1.3.89
   dUMP + H2O → Deoxyuridine + Phosphate  (cytosol)
   Genes: Pren_g07504 or Pren_g00948 or Pren_g07504 or Pren_g00948

105. Deoxyuridine kinase (ATP:Deoxyuridine), EC 2.7.1.145, 2.7.1.21
   ATP + Deoxyuridine → ADP + dUMP  (cytosol)
   Genes: Pren_g10323

106. GTP:uridine_5'-phosphotransferase
   GTP + Uridine → GDP + UMP  (cytosol)
   Genes: Pren_g01387

107. ITP:uridine_5'-phosphotransferase
   ITP + Uridine → IDP + UMP  (cytosol)
   Genes: Pren_g01387

108. ATP:IDP_phosphotransferase
   ATP + IDP → ADP + ITP  (cytosol)
   Genes: Pren_g10082

109. Inosine 5'-triphosphate pyrophosphohydrolase
   H2O + ITP → IMP + Diphosphate  (cytosol)

110. ITP:cytidine_5'-phosphotransferase, EC 2.7.1.48
   Cytidine + ITP → CMP + IDP  (cytosol)
   Genes: Pren_g01387

111. IDP-apyrase, EC 3.6.1.5, 3.6.1.6, 3.6.1.64
   H2O + IDP → IMP + Phosphate  (cytosol)
   Genes: Pren_g02804 or Pren_g07135

112. ITP-apyrase
   IDP + Phosphate → H2O + ITP  (cytosol)
   Genes: Pren_g02804 or Pren_g07135

113. UTP:uridine_5'-phosphotransferase, EC 2.7.1.48
   Uridine + UTP → UDP + UMP  (cytosol)
   Genes: Pren_g01387

114. 2'-Deoxyguanosine 5'-monophosphate phosphohydrolase
   dGMP + H2O ⇌ Deoxyguanosine + Phosphate  (cytosol)
   Genes: Pren_g07504 or Pren_g00948 or Pren_g07504 or Pren_g00948

115. dCTP_nucleotidohydrolase
   dCTP + H2O → dCMP + H+ + Diphosphate  (cytosol)
   Genes: Pren_g05345 or Pren_g11393

116. ATP:dCMP_phosphotransferase
   ATP + dCMP → ADP + dCDP  (cytosol)
   Genes: Pren_g09213

117. dCMP_aminohydrolase
   dCMP + H2O → dUMP + Ammonium  (cytosol)
   Genes: Pren_g01779

118. 2'-Deoxycytidine 5'-monophosphate phosphohydrolase
   dCMP + H2O → Deoxycytidine + Phosphate  (cytosol)
   Genes: Pren_g07504 or Pren_g00948 or Pren_g07504 or Pren_g00948

119. Deoxycytidine_aminohydrolase
   Deoxycytidine + H2O → Deoxyuridine + Ammonium  (cytosol)
   Genes: Pren_g10933

120. deoxycytidine_kinase
   ATP + Deoxycytidine ⇌ ADP + dCMP  (cytosol)
   Genes: Pren_g11959

121. thioredoxin-disulfide reductase, cytosol
   NADPH + Oxidized thioredoxin → NADP+ + Reduced thioredoxin  (cytosol)
   Genes: Pren_g09440 or Pren_g04249 or Pren_g09196

122. 2'-Deoxyadenosine 5'-diphosphate:oxidized-thioredoxin 2'-oxidoreductase
   ADP + Reduced thioredoxin → dADP + H2O + Oxidized thioredoxin  (cytosol)
   Genes: (Pren_g07855 and Pren_g07918 and Pren_g08967) or (Pren_g07855 and Pren_g07918 and Pren_g08967)

123. 2'-Deoxyguanosine 5'-diphosphate:oxidized-thioredoxin 2'-oxidoreductase
   GDP + Reduced thioredoxin → dGDP + H2O + Oxidized thioredoxin  (cytosol)
   Genes: (Pren_g07855 and Pren_g07918 and Pren_g08967) or (Pren_g07855 and Pren_g07918 and Pren_g08967)

124. 2'-Deoxyguanosine 5'-triphosphate:oxydized-thioredoxin 2'-oxidoreductase
   GTP + Reduced thioredoxin → dGTP + H2O + Oxidized thioredoxin  (cytosol)

125. ribonucleoside-triphosphate_reductase
   ATP + Reduced thioredoxin → dATP + H2O + Oxidized thioredoxin  (cytosol)
   Genes: Pren_g10687 and Pren_g07855

126. 2'-Deoxycytidine 5'-triphosphate:oxydized-thioredoxin 2'-oxidoreductase
   CTP + Reduced thioredoxin → dCTP + H2O + Oxidized thioredoxin  (cytosol)
   Genes: Pren_g05345 or Pren_g11393

127. 2'-Deoxyuridine 5'-diphosphate:oxidized-thioredoxin 2'-oxidoreductase
   Reduced thioredoxin + UDP → dUDP + H2O + Oxidized thioredoxin  (cytosol)
   Genes: (Pren_g07855 and Pren_g07918 and Pren_g08967) or (Pren_g07855 and Pren_g07918 and Pren_g08967)

128. 2'-Deoxyuridine 5'-triphosphate:oxydized-thioredoxin 2'-oxidoreductase
   Reduced thioredoxin + UTP → dUTP + H2O + Oxidized thioredoxin  (cytosol)
   Genes: Pren_g05345 or Pren_g11393

129. ATP:dAMP phosphotransferase, chloroplast, EC 2.7.4.11, 2.7.4.13, 2.7.4.3
   ATP + dAMP → ADP + dADP  (chloroplast)
   Genes: Pren_g01150 or Pren_g01090 or Pren_g10781

130. ATP:dAMP phosphotransferase, mitochondria, EC 2.7.4.11, 2.7.4.13, 2.7.4.3
   ATP + dAMP → ADP + dADP  (mitochondrion)
   Genes: Pren_g01150 or Pren_g01090 or Pren_g10781

131. dATP:pyruvate_2-O-phosphotransferase, EC 2.7.1.40
   dADP + Phosphoenolpyruvate → dATP + Pyruvate  (mitochondrion)
   Genes: Pren_g10043 or Pren_g06712 or Pren_g11576

132. nucleoside-diphosphate kinase, mitochondria
   ATP + dADP → ADP + dATP  (mitochondrion)
   Genes: Pren_g10082

133. ATP:dGDP phosphotransferase, mitochondria, EC 2.7.4.6
   ATP + dGDP → ADP + dGTP  (mitochondrion)
   Genes: Pren_g10082

134. ATP:GDP_phosphotransferase
   ATP + GDP → ADP + GTP  (cytosol)
   Genes: Pren_g10082

135. ATP:GDP phosphotransferase, mitochondria, EC 2.7.4.6
   ATP + GDP → ADP + GTP  (mitochondrion)
   Genes: Pren_g10082

136. ATP:IDP phosphotransferase, mitochondria
   ATP + IDP → ADP + ITP  (mitochondrion)
   Genes: Pren_g10082

137. ATP phosphohydrolase, mitochondria, EC 3.6.1.15, 3.6.1.3, 3.6.1.5
   ATP + H2O → ADP + Phosphate  (mitochondrion)
   Genes: Pren_g09770 or Pren_g09843 or Pren_g05782 or Pren_g05956 or Pren_g10113 or Pren_g07997 or Pren_g01428 or Pren_g00986 or Pren_g08797 or Pren_g10741 or Pren_g04478 or Pren_g04247 or Pren_g04196 or Pren_g04024 or Pren_g06663 or Pren_g02844 or Pren_g02841 or Pren_g02736 or Pren_g02526 or Pren_g11296 or Pren_g05408 or Pren_g07294 or Pren_g08294 or Pren_g11936 or Pren_g12041 or Pren_g01863 or Pren_g06868 or Pren_g01971 or Pren_g09770 or Pren_g09843 or Pren_g05782 or Pren_g05956 or Pren_g10113 or Pren_g07997 or Pren_g01428 or Pren_g00986 or Pren_g08797 or Pren_g10741 or Pren_g04478 or Pren_g04247 or Pren_g04196 or Pren_g04024 or Pren_g06663 or Pren_g02844 or Pren_g02841 or Pren_g02736 or Pren_g02526 or Pren_g11296 or Pren_g05408 or Pren_g07294 or Pren_g08294 or Pren_g11936 or Pren_g12041 or Pren_g01863 or Pren_g06868 or Pren_g01971 or Pren_g02804 or Pren_g07135

138. 2'-Deoxyadenosine 5'-monophosphate phosphohydrolase
   dAMP + H2O ⇌ Deoxyadenosine + Phosphate  (cytosol)
   Genes: Pren_g07504 or Pren_g00948 or Pren_g07504 or Pren_g00948

139. adenosine_deaminase
   Deoxyadenosine + H2O → Deoxyinosine + Ammonium  (cytosol)
   Genes: Pren_g05536 or Pren_g04516 or Pren_g07433 or Pren_g11200

140. GDP-apyrase
   GDP + H2O → GMP + Phosphate  (cytosol)
   Genes: Pren_g02804 or Pren_g07135

141. GTP-apyrase
   GTP + H2O → GDP + Phosphate  (cytosol)
   Genes: Pren_g02804 or Pren_g07135

142. ATP:GTP_3'-diphosphotransferase, EC 2.7.6.5
   ATP + GTP ⇌ AMP + Guanosine 3'-diphosphate 5'-triphosphate  (cytosol)
   Genes: Pren_g05217 or Pren_g10547 or Pren_g05217 or Pren_g11524 or Pren_g10547 or Pren_g10547

143. Guanosine 3'-diphosphate 5'-triphosphate 5'-phosphohydrolase, EC 3.6.1.11, 3.6.1.40
   Guanosine 3'-diphosphate 5'-triphosphate + H2O ⇌ Phosphate + Guanosine 3',5'-bis(diphosphate)  (cytosol)

144. guanosine-3',5'-bis(diphosphate)_3'-diphosphatase
   H2O + Guanosine 3',5'-bis(diphosphate) ⇌ GDP + Diphosphate  (cytosol)
   Genes: Pren_g10547 or Pren_g05217 or Pren_g10547

145. GTP:pyruvate 2-O-phosphotransferase, Cytosol
   GDP + Phosphoenolpyruvate → GTP + Pyruvate  (cytosol)
   Genes: Pren_g10043 or Pren_g06712 or Pren_g11576

146. GTP:pyruvate 2-O-phosphotransferase, mitochondria, EC 2.7.1.40
   GDP + Phosphoenolpyruvate → GTP + Pyruvate  (mitochondrion)
   Genes: Pren_g10043 or Pren_g06712 or Pren_g11576

147. guanylate_cyclase, EC 4.6.1.1, 4.6.1.2
   GTP → 3',5'-Cyclic GMP + Diphosphate  (cytosol)
   Genes: Pren_g10865 or Pren_g02880 or Pren_g06875

148. Guanosine 3',5'-cyclic phosphate 5'-nucleotidohydrolase, EC 3.1.4.17, 3.1.4.35
   3',5'-Cyclic GMP + H2O → GMP  (cytosol)
   Genes: Pren_g07471 or Pren_g04008

149. IMP dehydrogenase, mitochondria, EC 1.1.1.205
   H2O + IMP + NAD+ → NADH + Xanthosine 5'-phosphate  (mitochondrion)
   Genes: Pren_g08414

150. GMP synthase (glutamine-hydrolysing), mitochondria
   ATP + L-Glutamine + H2O + Xanthosine 5'-phosphate → AMP + L-Glutamate + GMP + Diphosphate  (mitochondrion)
   Genes: Pren_g04743

151. GMP synthase, mitochondria, EC 6.3.5.2
   ATP + Ammonium + Xanthosine 5'-phosphate → AMP + GMP + Diphosphate  (mitochondrion)
   Genes: Pren_g04743

152. nucleoside-triphosphate diphosphatase (GTP)
   GTP + H2O → GMP + H+ + Diphosphate  (cytosol)

153. nucleoside-triphosphate diphosphatase (XTP)
   H2O + XTP → H+ + Diphosphate + Xanthosine 5'-phosphate  (cytosol)

154. phosphoribosylamine---glycine ligase, chloroplast, EC 6.3.4.13
   ATP + Glycine + 5-Phospho-beta-D-ribosylamine → ADP + N1-(5-Phospho-D-ribosyl)glycinamide + H+ + Phosphate  (chloroplast)
   Genes: Pren_g09884

155. phosphoribosylformylglycinamidine synthase, chloroplast, EC 6.3.5.3
   ATP + N2-Formyl-N1-(5-phospho-D-ribosyl)glycinamide + L-Glutamine + H2O → ADP + 2-(Formamido)-N1-(5-phospho-D-ribosyl)acetamidine + L-Glutamate + H+ + Phosphate  (chloroplast)
   Genes: Pren_g01711

156. phosphoribosylformylglycinamidine cyclo-ligase, chloroplast, EC 6.3.3.1
   ATP + 2-(Formamido)-N1-(5-phospho-D-ribosyl)acetamidine → ADP + 5-amino-1-(5-phospho-D-ribosyl)imidazole + H+ + Phosphate  (chloroplast)
   Genes: Pren_g04276

157. phosphoribosylaminoimidazole carboxylase, chloroplast, EC 4.1.1.21
   5-amino-1-(5-phospho-D-ribosyl)imidazole + CO2 ⇌ 5-amino-1-(5-phospho-D-ribosyl)imidazole-4-carboxylate + H+  (chloroplast)
   Genes: Pren_g01284

158. phosphoribosylaminoimidazolesuccinocarboxamide synthase, chloroplast, EC 6.3.2.6
   5-amino-1-(5-phospho-D-ribosyl)imidazole-4-carboxylate + L-Aspartate + ATP → (S)-2-[5-Amino-1-(5-phospho-D-ribosyl)imidazole-4-carboxamido]succinate + ADP + H+ + Phosphate  (chloroplast)
   Genes: Pren_g11093

159. urate_oxidase, EC 1.7.3.3
   H2O + O2 + Urate → 5-Hydroxyisourate + Hydrogen peroxide  (mitochondrion)
   Genes: Pren_g09858

160. hydroxyisourate_hydrolase, EC 3.5.2.17
   5-Hydroxyisourate + H2O → 5-Hydroxy-2-oxo-4-ureido-2,5-dihydro-1H-imidazole-5-carboxylate  (mitochondrion)
   Genes: Pren_g02753

161. allantoin_synthetase
   5-Hydroxy-2-oxo-4-ureido-2,5-dihydro-1H-imidazole-5-carboxylate → Allantoin + CO2  (mitochondrion)

162. (S)(+)-allantoin_amidohydrolase, EC 3.5.2.5
   Allantoin + H2O → Allantoate  (mitochondrion)
   Genes: Pren_g02253

163. allantoate_amidinohydrolase, EC 3.5.3.4
   Allantoate + H2O ⇌ (-)-Ureidoglycolate + Urea  (mitochondrion)

164. ureidoglycine_aminohydrolase, EC 3.5.3.9
   H+ + H2O + Ureidoglycine ⇌ Ammonium + (-)-Ureidoglycolate  (mitochondrion)
   Genes: Pren_g01889

165. allantoate amidinohydrolase (decarboxylating)
   Allantoate + H2O → CO2 + Ammonium + Ureidoglycine  (mitochondrion)
   Genes: Pren_g01889

166. ATP:CDP phosphotransferase, mitochondria
   ATP + CDP → ADP + CTP  (mitochondrion)
   Genes: Pren_g10082 or Pren_g10082

167. ATP:CMP_phosphotransferase
   ATP + CMP → ADP + CDP  (cytosol)
   Genes: Pren_g09213

168. ATP:dCDP phosphotransferase, mitochondria
   ATP + dCDP → ADP + dCTP  (mitochondrion)
   Genes: Pren_g10082 or Pren_g10082

169. ATP:dTDP phosphotransferase, mitochondria
   ATP + dTDP → ADP + dTTP  (mitochondrion)
   Genes: Pren_g10082 or Pren_g10082

170. ATP:dUDP phosphotransferase, mitochondria
   ATP + dUDP → ADP + dUTP  (mitochondrion)
   Genes: Pren_g10082 or Pren_g10082

171. ATP:UDP_phosphotransferase
   ATP + UDP → ADP + UTP  (cytosol)
   Genes: Pren_g10082 or Pren_g10082

172. UTP:ammonia ligase (ADP-forming)
   ATP + Ammonium + UTP → ADP + CTP + H+ + Phosphate  (cytosol)
   Genes: Pren_g03089

173. UTP:cytidine_5'-phosphotransferase, EC 2.7.1.48
   Cytidine + UTP → CMP + UDP  (cytosol)
   Genes: Pren_g01387

174. UTP:L-glutamine amido-ligase (ADP-forming)
   ATP + L-Glutamine + H2O + UTP → ADP + CTP + L-Glutamate + H+ + Phosphate  (cytosol)
   Genes: Pren_g03089

175. UTP_phosphohydrolase
   H2O + UTP → Phosphate + UDP  (cytosol)
   Genes: Pren_g02804 or Pren_g07135

176. Uridine triphosphate pyrophosphohydrolase
   H2O + UTP → Diphosphate + UMP  (cytosol)

177. ATP:UDP phosphotransferase, mitochondria
   ATP + UDP → ADP + UTP  (mitochondrion)
   Genes: Pren_g10082 or Pren_g10082

178. Cytidine-5'-monophosphate_phosphohydrolase
   CMP + H2O → Cytidine + Phosphate  (cytosol)
   Genes: Pren_g07504 or Pren_g00948 or Pren_g07504 or Pren_g00948

179. ATP:cytidine_5'-phosphotransferase
   ATP + Cytidine → ADP + CMP  (cytosol)
   Genes: Pren_g01387

180. cytidine_deaminase
   Cytidine + H2O → Ammonium + Uridine  (cytosol)
   Genes: Pren_g10933

181. Cytidine_ribohydrolase
   Cytidine + H2O → Cytosine + D-Ribose  (cytosol)
   Genes: Pren_g10393 or Pren_g07890

182. cytosine_deaminase
   Cytosine + H2O → Ammonium + Uracil  (cytosol)
   Genes: Pren_g01779 or Pren_g01779

183. GTP:cytidine_5'-phosphotransferase
   Cytidine + GTP → CMP + GDP  (cytosol)
   Genes: Pren_g01387

184. hydrogen-carbonate:L-glutamine_amido-ligase
   2 ATP + L-Glutamine + H2O + Bicarbonate → 2 ADP + Carbamoyl phosphate + L-Glutamate + Phosphate  (cytosol)
   Genes: Pren_g04679 or (Pren_g10916 and Pren_g03651)

185. aspartate carbamoyltransferase, cytosol, EC 2.1.3.2
   L-Aspartate + Carbamoyl phosphate → N-Carbamoyl-L-aspartate + Phosphate  (cytosol)
   Genes: Pren_g07571 or Pren_g03977

186. hydrogen-carbonate:L-glutamine amido-ligase, mitochondria, EC 6.3.5.5
   2 ATP + L-Glutamine + H2O + Bicarbonate → 2 ADP + Carbamoyl phosphate + L-Glutamate + Phosphate  (mitochondrion)
   Genes: Pren_g04679 or (Pren_g10916 and Pren_g03651)

187. aspartate carbamoyltransferase, mitochondria, EC 2.1.3.2
   L-Aspartate + Carbamoyl phosphate → N-Carbamoyl-L-aspartate + Phosphate  (mitochondrion)
   Genes: Pren_g07571 or Pren_g03977

188. dihydroorotase, EC 3.5.2.3
   N-Carbamoyl-L-aspartate ⇌ (S)-Dihydroorotate + H2O  (mitochondrion)
   Genes: Pren_g11612 or Pren_g11975

189. dihydroorotate oxidase, mitochondria, EC 1.3.99.11
   (S)-Dihydroorotate + O2 ⇌ Hydrogen peroxide + Orotate  (mitochondrion)
   Genes: Pren_g04470

190. orotidine-5'-phosphate_decarboxylase
   H+ + Orotidine 5'-phosphate → CO2 + UMP  (cytosol)
   Genes: Pren_g01384

191. thioredoxin-disulfide reductase, chloroplast, EC 1.6.4.5, 1.8.1.9
   NADPH + Oxidized thioredoxin → NADP+ + Reduced thioredoxin  (chloroplast)
   Genes: Pren_g04249 or (Pren_g09196 and Pren_g10393) or Pren_g04249 or (Pren_g09196 and Pren_g06737) or Pren_g04249 or Pren_g09196 or Pren_g09440 or Pren_g04249 or (Pren_g09196 and Pren_g10393) or Pren_g04249 or Pren_g09196 or Pren_g09440 or Pren_g04249 or (Pren_g09196 and Pren_g06737)

192. UDP-glucose_glucophosphohydrolase, EC 3.6.1.45, 3.6.1.8, 3.6.1.9
   H2O + UDP-glucose → D-Glucose 1-phosphate + UMP  (cytosol)

193. UDP_phosphohydrolase
   H2O + UDP → Phosphate + UMP  (cytosol)
   Genes: Pren_g02804 or Pren_g07135

194. ADP:ATP_adenylyltransferase
   ADP + ATP → ap4a + Phosphate  (cytosol)
   Genes: Pren_g04248 or Pren_g09437

195. bis(5-nucleosyl)-tetraphosphatase_(symmetrical)
   ap4a + H2O → 2 ADP  (cytosol)

196. bis(5-adenosyl)-triphosphatase
   apppa + H2O → ADP + AMP  (cytosol)
   Genes: Pren_g02414 or Pren_g00979

197. Dihydropyrimidinase_(dihydrothymine), EC 3.5.2.2
   5,6-Dihydrothymine + H2O → 3-Ureidoisobutyrate  (cytosol)
   Genes: Pren_g03815 or Pren_g12018

198. Beta-ureidopropionase (D-3-amino-isobutanoate forming)
   3-Ureidoisobutyrate + H2O → D-3-Amino-isobutanoate + CO2 + Ammonium  (cytosol)
   Genes: Pren_g02349 or Pren_g01046

199. Deoxyuridine kinase (ATP:Deoxyuridine), mitochondrial, EC 2.7.1.145, 2.7.1.21
   ATP + Deoxyuridine → ADP + dUMP  (mitochondrion)
   Genes: Pren_g06588

200. Cytidylate kinase (dCMP,dCTP),nuclear
   dCMP + dCTP ⇌ 2 dCDP  (nucleus)
   Genes: Pren_g00377

201. Cytidylate kinase (dCMP,dATP),nuclear
   dATP + dCMP ⇌ dADP + dCDP  (nucleus)
   Genes: Pren_g00377

202. Cytidylate kinase (CMP,dATP),nuclear
   cmp + dATP ⇌ CDP + dADP  (nucleus)
   Genes: Pren_g00377

203. Cytidylate kinase (CMP,CTP),nuclear
   cmp + CTP ⇌ 2 CDP  (nucleus)
   Genes: Pren_g00377

204. Cytidylate kinase (CMP,UTP),nuclear
   cmp + UTP ⇌ CDP + UDP  (nucleus)
   Genes: Pren_g00377

205. Cytidylate kinase (CMP,dGTP),nuclear
   cmp + dGTP ⇌ CDP + dGDP  (nucleus)
   Genes: Pren_g00377

206. Cytidylate kinase (CMP),nuclear, EC 2.7.4.14, 2.7.4.25
   ATP + cmp ⇌ adp + CDP  (nucleus)
   Genes: Pren_g00377

207. Cytidylate kinase (dCMP,CTP),nuclear
   CTP + dCMP ⇌ CDP + dCDP  (nucleus)
   Genes: Pren_g00377

208. Cytidylate kinase (CMP,dCTP),nuclear
   cmp + dCTP ⇌ CDP + dCDP  (nucleus)
   Genes: Pren_g00377

209. UMP kinase (CTP),nuclear
   CTP + ump ⇌ CDP + UDP  (nucleus)
   Genes: Pren_g00377

210. Cytidylate kinase (dCMP),nuclear, EC 2.7.4.13, 2.7.4.14, 2.7.4.25
   ATP + dCMP ⇌ adp + dCDP  (nucleus)
   Genes: Pren_g00377

211. UMP kinase (dCTP),nuclear
   dCTP + ump ⇌ dCDP + UDP  (nucleus)
   Genes: Pren_g00377

212. Cytidylate kinase (dCMP,dGTP),nuclear
   dCMP + dGTP ⇌ dCDP + dGDP  (nucleus)
   Genes: Pren_g00377

213. Cytidylate kinase (dCMP,CTP),nuclear
   dCMP + UTP ⇌ dCDP + UDP  (nucleus)
   Genes: Pren_g00377

214. Cytidylate kinase (dCMP,GTP),nuclear
   dCMP + GTP ⇌ dCDP + GDP  (nucleus)
   Genes: Pren_g00377

215. UMP kinase (dGTP),nuclear
   dGTP + ump ⇌ dGDP + UDP  (nucleus)
   Genes: Pren_g00377

216. UMP kinase (dATP),nuclear
   dATP + ump ⇌ dADP + UDP  (nucleus)
   Genes: Pren_g00377

217. UMP kinase (GTP),nuclear
   GTP + ump ⇌ GDP + UDP  (nucleus)
   Genes: Pren_g00377

218. UMP kinase nuclear, EC 2.7.4.14, 2.7.4.22, 2.7.4.4
   ATP + ump ⇌ adp + UDP  (nucleus)
   Genes: Pren_g00377

219. UMP kinase (UTP),nuclear
   ump + UTP ⇌ 2 UDP  (nucleus)
   Genes: Pren_g00377

220. B-ureidopropionase, EC 3.5.1.6
   N-Carbamoyl-beta-alanine + H+ + H2O → beta-Alanine + CO2 + Ammonium  (cytosol)
   Genes: Pren_g00377

221. ATP:adenylylsulfate_3'-phosphotransferase
   Adenosine 5'-phosphosulfate + ATP → ADP + 3'-Phosphoadenylyl sulfate  (cytosol)
   Genes: Pren_g11762

222. 3'-Phosphoadenylylsulfate:protein-tyrosine_O-sulfotransferase
   3'-Phosphoadenylyl sulfate + L-Tyrosine → Adenosine 3',5'-bisphosphate + Protein L-tyrosine sulfate  (cytosol)
   Genes: Pren_g01007 or Pren_g09918

223. Adenosine 3',5'-bisphosphate 3'-phosphohydrolase, EC 3.1.3.7, 3.1.3.97
   H2O + Adenosine 3',5'-bisphosphate → AMP + Phosphate  (cytosol)
   Genes: Pren_g04281 or Pren_g04281

224. sulfate_adenylyltransferase
   ATP + H+ + Sulfate → Adenosine 5'-phosphosulfate + Diphosphate  (cytosol)
   Genes: Pren_g03257 or Pren_g03257

225. APS:ATP_adenylyltransferase
   Adenosine 5'-phosphosulfate + ATP → ap4a + 2 H+ + Sulfate  (cytosol)
   Genes: Pren_g04248 or Pren_g09437

Genes: Pren_g05517, Pren_g11762, Pren_g05276, Pren_g11462, Pren_g06886, Pren_g05536, Pren_g04516, Pren_g07433, Pren_g11200, Pren_g00429, Pren_g02804, Pren_g07135, Pren_g10393, Pren_g07890, Pren_g07634, Pren_g10043, Pren_g06712, Pren_g11576, Pren_g07968, Pren_g08968, Pren_g05834, Pren_g07504, Pren_g00948, Pren_g10969, Pren_g08858, Pren_g07471, Pren_g04008, Pren_g04958, Pren_g07879, Pren_g10984, Pren_g01889, Pren_g01150, Pren_g01090, Pren_g10781, Pren_g10082, Pren_g02253, Pren_g09770, Pren_g09843, Pren_g05782, Pren_g05956, Pren_g10113, Pren_g07997, Pren_g01428, Pren_g00986, Pren_g08797, Pren_g10741, Pren_g04478, Pren_g04247, Pren_g04196, Pren_g04024, Pren_g06663, Pren_g02844, Pren_g02841, Pren_g02736, Pren_g02526, Pren_g11296, Pren_g05408, Pren_g07294, Pren_g08294, Pren_g11936, Pren_g12041, Pren_g01863, Pren_g06868, Pren_g01971, Pren_g04281, Pren_g07855, Pren_g07918, Pren_g08967, Pren_g00847, Pren_g00419, Pren_g10547, Pren_g05217, Pren_g04743, Pren_g06944, Pren_g08505, Pren_g11524, Pren_g10865, Pren_g02880, Pren_g06875, Pren_g08562, Pren_g02753, Pren_g08414, Pren_g01007, Pren_g09918, Pren_g05761, Pren_g09884, Pren_g01284, Pren_g11093, Pren_g08876, Pren_g04276, Pren_g01711, Pren_g11365, Pren_g07279, Pren_g10687, Pren_g03257, Pren_g09858, Pren_g05920, Pren_g06445, Pren_g10037, Pren_g07571, Pren_g03977, Pren_g09213, Pren_g01387, Pren_g08702, Pren_g10933, Pren_g01779, Pren_g05345, Pren_g11393, Pren_g11612, Pren_g11975, Pren_g04470, Pren_g10323, Pren_g04679, Pren_g10916, Pren_g03651, Pren_g01384, Pren_g09440, Pren_g04249, Pren_g09196, Pren_g06737, Pren_g10721, Pren_g09102, Pren_g03089, Pren_g11959, Pren_g04248, Pren_g09437, Pren_g02414, Pren_g00979, Pren_g03234, Pren_g06588, Pren_g03815, Pren_g12018, Pren_g02349, Pren_g01046, Pren_g00377, Pren_g06375, Pren_g08588